SRR9274794.asm1 (Gibbons-Lab/2021_microbiome_course_data): Sterol Biosynthesis
Organism: an organism or community that the file does not name
4 reactions and 1 gene.
The model file names no subsystems; reactions are grouped by the subsystem or pathway that their identifiers have in BiGG, VMH, KEGG or MetaCyc, so a group may be only a fragment of its pathway.

1. Hydroxymethylglutaryl CoA reductase (HMGCOAR), EC 1.1.1.34
   CoA + R Mevalonate + 2 NADP+ <-> 2 H+ + Hydroxymethylglutaryl CoA + 2 NADPH  (cytosol)

2. Mevalonate kinase  atp (MEVK1), EC 2.7.1.36
   ATP + R Mevalonate -> R 5 Phosphomevalonate + ADP + H+  (cytosol)
   Genes: k141_22_19

3. Phosphomevalonate kinase (PMEVK), EC 2.7.4.2
   R 5 Phosphomevalonate + ATP -> R 5 Diphosphomevalonate + ADP  (cytosol)

4. Diphosphomevalonate decarboxylase (DPMVD), EC 4.1.1.33
   R 5 Diphosphomevalonate + ATP -> ADP + CO2 + Isopentenyl diphosphate + Phosphate  (cytosol)